Cardiolipin Biosynthesis CL(10:0/15:0/i-21:0/a-25:0) (SMP0178115)

Organism: Homo sapiens
Category: Metabolic

Summary:
Cardiolipin (CL) is an important component of the inner mitochondrial membrane where it constitutes about 20% of the total lipid composition. It is essential for the optimal function of numerous enzymes that are involved in mitochondrial energy metabolism (Wikipedia). Cardiolipin biosynthesis occurs mainly in the mitochondria, but there also exists an alternative synthesis route for CDP-diacylglycerol that takes place in the endoplasmic reticulum. This second route may supplement this pathway. All membrane-localized enzymes are coloured dark green in the image. First, dihydroxyacetone phosphate (or glycerone phosphate) from glycolysis is used by the cytosolic enzyme glycerol-3-phosphate dehydrogenase [NAD(+)] to synthesize sn-glycerol 3-phosphate. Second, the mitochondrial outer membrane enzyme glycerol-3-phosphate acyltransferase esterifies an acyl-group to the sn-1 position of sn-glycerol 3-phosphate to form 1-acyl-sn-glycerol 3-phosphate (lysophosphatidic acid or LPA). Third, the enzyme 1-acyl-sn-glycerol-3-phosphate acyltransferase converts LPA into phosphatidic acid (PA or 1,2-diacyl-sn-glycerol 3-phosphate) by esterifying an acyl-group to the sn-2 position of the glycerol backbone. PA is then transferred to the inner mitochondrial membrane to continue cardiolipin synthesis. Fourth, magnesium-dependent phosphatidate cytidylyltransferase catalyzes the conversion of PA into CDP-diacylglycerol. Fifth, CDP-diacylglycerol--glycerol-3-phosphate 3-phosphatidyltransferase synthesizes phosphatidylglycerophosphate (PGP). Sixth, phosphatidylglycerophosphatase and protein-tyrosine phosphatase dephosphorylates PGP to form phosphatidylglycerol (PG). Last, cardiolipin synthase catalyzes the synthesis of cardiolipin by transferring a phosphatidyl group from a second CDP-diacylglycerol to PG. It requires a divalent metal cation cofactor.

References:
PMID 16678169, PMID 21173190, PMID 22409430, PMID 18238778, PMID 16460752, PMID 24549054, PMID 7772607, PMID 14702039, PMID 17974005